One carbon pool by folate in an organism or community that the file does not name
Subsystem of M10_S153.asm1 (Gibbons-Lab/2023_cdiff_venturelli), a genome-scale metabolic model of an organism or community that the file does not name. It holds 3 reactions and 3 genes.
The model file names no subsystems; reactions are grouped by the subsystem or pathway that their identifiers have in BiGG, VMH, KEGG or MetaCyc, so a group may be only a fragment of its pathway.

1. FGFT_1
   N1-(5-Phospho-D-ribosyl)glycinamide + H2O + 5,10-Methenyltetrahydrofolate => N2-Formyl-N1-(5-phospho-D-ribosyl)glycinamide + 2 H+ + 5,6,7,8-Tetrahydrofolate  (cytosol)
   Genes: M10_S153_k141_83_73

2. Glycine cleavage complex (GCCb), EC 2.1.2.10
   S Aminomethyldihydrolipoylprotein CH6NS2X + 5,6,7,8-Tetrahydrofolate => Dihydrolipolprotein H2S2X + 5,10-Methylenetetrahydrofolate + Ammonium  (cytosol)
   Genes: M10_S153_k141_55_59

3. MRF
   Reduced ferredoxin + 3 H+ + 5,10-Methylenetetrahydrofolate => 5-Methyltetrahydrofolate + Oxidized ferredoxin  (cytosol)
   Genes: M10_S153_k141_48_100